One subsystem of Leptolyngbya_sp.O-77 (paromita98/RECONSTRUCTION-OF-GENOME-SCALE-METABOLIC-MODEL), a genome-scale metabolic model of an organism or community that the file does not name: 3 reactions and 3 genes.

reaction | equation | compartment | EC | gene rule | PMID
5-aminolevulinate hydro-lyase (adding 5-aminolevulinate and cyclizing; porphobilinogen-forming) | 2 5-Aminolevulinate → 2 H2O + H+ + Porphobilinogen | cytosol | 4.2.1.24 | NZ_AP017367_1_927576_926659 | -
porphobilinogen:(4-[2-carboxyethyl]-3-[carboxymethyl]pyrrol-2-yl)methyltransferase (hydrolysing) | H2O + 4 Porphobilinogen → 4 NH3 + Hydroxymethylbilane | cytosol | 2.5.1.61, 4.3.1.8 | NZ_AP017367_1_694823_695740 | -
Hydroxymethylbilane hydro-lyase(cyclizing) | Hydroxymethylbilane ⇌ H2O + UroporphyrinogenIII | cytosol | 4.2.1.75 | NZ_AP017367_1_277043_277831 | -

Subsystem: tetrapyrrole biosynthesis II (from glycine)